Path2Models BMID000000141014: Tropane, piperidine and pyridine alkaloid biosynthesis
Organism: Enterobacter asburiae (strain LF7a)
5 reactions and 5 genes.
The model assigns no subsystems; reactions are grouped by the KEGG pathway of their KEGG reaction, so a group may be only a fragment of its pathway. Arrows are two-way because the pipeline did not curate directions.

1. L-lysine carboxy-lyase (cadaverine-forming), EC 4.1.1.18
   H(+) + L-lysinium(1+) <=> CO(2) + cadaverine  (intracellular)
   Genes: Entas_0783
   KEGG R00462

2. primary-amine oxidase, EC 1.4.3.21
   H(+) + H2O + dioxygen + cadaverine <=> H(+) + NH4(+) + hydrogen peroxide + 5-aminopentanal  (intracellular)
   Genes: Entas_2024
   KEGG R06740

3. primary-amine oxidase, EC 1.4.3.21, 1.4.3.6
   H(+) + NH4(+) + 1-methylpyrrolinium + hydrogen peroxide <=> H(+) + N-methylputrescinium(2+) + dioxygen  (intracellular)
   Genes: Entas_2024
   KEGG R04027

4. L-Phenylalanine:2-oxoglutarate aminotransferase, EC 2.6.1.1, 2.6.1.24, 2.6.1.42, 2.6.1.5, 2.6.1.57, 2.6.1.58, 2.6.1.60, 2.6.1.7, 2.6.1.9
   2-oxoglutarate + L-phenylalanine <=> keto-phenylpyruvate + L-glutamate  (intracellular)
   Genes: Entas_0293 or Entas_2788 or Entas_1435
   KEGG R00694

5. L-phenylalanine:pyruvate aminotransferase, EC 2.6.1.58
   pyruvate + L-phenylalanine <=> keto-phenylpyruvate + L-alanine zwitterion  (intracellular)
   Genes: Entas_0293 or Entas_1435 or Entas_2788
   KEGG R00692